Pathway: Protein export - Halorhabdus sp. CBA1104
KEGG pathway hala03060
Organism: Halorhabdus sp. CBA1104 (Prokaryotes > Archaea > Methanobacteriota > Halorhabdus)
Genes are placed on KEGG's reference pathway by orthology. The organism may not use every step.
Class: Genetic Information Processing > Folding, sorting and degradation

The protein export is the active transport of proteins from the cytoplasm to the exterior of the cell, or to the periplasmic compartment in Gram-negative bacteria. The sec dependent pathway is the general protein export system that transports newly synthesized proteins into or across the cell membrane. The translocation channel is formed from a conserved trimeric membrane protein complex, called the Sec61/SecY complex. The twin-arginine translocation (Tat) pathway is another protein transport system that transports folded proteins in bacteria, archaea, and chloroplasts. Many Tat systems comprise three functionally different membrane proteins, TatA, TatB, and TatC, but TatA and TatE seem to have overlapping functions, with TatA having by far the more important role.

Genes:
- secY (Hrd1104_01100): preprotein translocase subunit SecY [K03076]
- Hrd1104_08740: preprotein translocase subunit SecD [K03072]
- Hrd1104_08735: protein translocase subunit SecF [K03074]
- Hrd1104_12645: signal recognition particle protein [K03106; EC 3.6.5.4]
- ffs (Hrd1104_03400): signal recognition particle sRNA [K01983]
- ftsY (Hrd1104_08930): signal recognition particle-docking protein FtsY [K03110]
- Hrd1104_08100: protein translocase SEC61 complex subunit gamma [K07342]
- Hrd1104_08175: signal recognition particle protein Srp19 [K03105]
- Hrd1104_07930: ArsA family ATPase [K01551; EC 7.3.2.7, 7.3.-.-]
- Hrd1104_06915: twin-arginine translocase TatA/TatE family subunit [K03116]
- Hrd1104_10880: translocase [K03118]
- Hrd1104_10885: preprotein translocase subunit TatC [K03118]
- Hrd1104_09075: signal peptidase I [K13280; EC 3.4.21.89]
- Hrd1104_11535: S26 family signal peptidase [K13280; EC 3.4.21.89]
